C5-branched dibasic acid metabolism in Saccharomyces cerevisiae S288C
Subsystem of RBA model of The Consensus Genome-Scale Metabolic Model of Yeast (SchubertP/DeleteriousGenes), a genome-scale metabolic model of Saccharomyces cerevisiae S288C. It holds 5 reactions and 4 genes.

reaction | equation | compartment | EC | gene rule | PMID
ACONIs: spontaneous cis-aconitate(3-) to trans-aconitate | cis-aconitate ⇌ trans-aconitate | cytoplasm | 5.3.3.7 | - | 11329290
ACONMT: trans-aconitate 3-methyltransferase | S-adenosyl-L-methionine + trans-aconitate → (2E)-3-(methoxycarbonyl)pent-2-enedioic acid + S-adenosyl-L-homocysteine + fwd efficiency ACONMT_enzyme | cytoplasm | 2.1.1.145 | TMT1 | 15147181
ITCOALm: itaconate-CoA ligase (ADP-forming) | ATP [mitochondrion] + CoA [mitochondrion] + itaconate [mitochondrion] + rev efficiency ITCOALm_enzyme [cytoplasm] ⇌ ADP [mitochondrion] + itaconyl-CoA [mitochondrion] + phosphate [mitochondrion] + fwd efficiency ITCOALm_enzyme [cytoplasm] | several | 6.2.1.5 | LSC2 and LSC1 | 9874242
r_1008: spontaneous cis-aconitate(3-) to trans-aconitate | cis-aconitate ⇌ trans-aconitate | mitochondrion | - | - | 11329290
r_4184: 4-hydroxy-4-methyl-2-oxoglutarate pyruvate-lyase (pyruvate-forming) | 4-hydroxy-4-methyl-2-oxoglutarate + rev efficiency r_4184_enzyme ⇌ 2 pyruvate + fwd efficiency r_4184_enzyme | cytoplasm | 4.1.1.3, 4.1.3.17 | YER010C | -